Path2Models BMID000000140443: beta-Alanine metabolism
Organism: Streptococcus pneumoniae serotype 4 (strain ATCC BAA-334 / TIGR4)
1 reaction and 1 gene.
The model assigns no subsystems; reactions are grouped by the KEGG pathway of their KEGG reaction, so a group may be only a fragment of its pathway. Arrows are two-way because the pipeline did not curate directions.

- H(+) + 5'-S-methyl-5'-thioadenosine + spermine(4+) ⇌ spermidine(3+) + S-adenosylmethioninaminium in the intracellular. S-adenosylmethioninamine:spermidine 3-aminopropyltransferase (EC 2.5.1.16, 2.5.1.22), encoded by SP_0918.